ATP-driven transport in Pseudomonas aeruginosa PAO1
Subsystem of pair8_60-340GAP (csiro/PLUM), a genome-scale metabolic model of Pseudomonas aeruginosa PAO1. It holds 6 reactions and 22 genes.
The model file names no subsystems; reactions are grouped by the subsystem or pathway that their identifiers have in BiGG, VMH, KEGG or MetaCyc, so a group may be only a fragment of its pathway.

1. L-arginine transport via ABC system, EC 3.6.3.21
   L-Arginine [extracellular] + ATP [cytosol] + H2O [cytosol] -> ADP [cytosol] + L-Arginine [cytosol] + H+ [cytosol] + Phosphate [cytosol]
   Genes: (aotJ and aotM and aotP and aotQ) or (PA1256 and PA1257 and PA1258 and PA1260) or (PA5152 and PA5153 and PA5154 and PA5155)

2. L-asparagine transport via ABC system
   L-Asparagine [extracellular] + ATP [cytosol] + H2O [cytosol] -> ADP [cytosol] + L-Asparagine [cytosol] + H+ [cytosol] + Phosphate [cytosol]
   Genes: PA3858

3. L-lysine transport via ABC system, EC 3.6.3.21
   ATP [cytosol] + H2O [cytosol] + L-Lysine [extracellular] -> ADP [cytosol] + H+ [cytosol] + L-Lysine [cytosol] + Phosphate [cytosol]
   Genes: (PA1256 and PA1257 and PA1258 and PA1260) or ((PA1256 or PA5074) and PA1260 and PA1257 and PA1258)

4. nitrate transport via ABC system
   ATP [cytosol] + H2O [cytosol] + Nitrate [extracellular] -> ADP [cytosol] + H+ [cytosol] + Nitrate [cytosol] + Phosphate [cytosol]
   Genes: PA2328 and PA2327 and PA2329

5. L-Serine transport via ABC system
   ATP [cytosol] + H2O [cytosol] + L-Serine [extracellular] -> ADP [cytosol] + H+ [cytosol] + Phosphate [cytosol] + L-Serine [cytosol]

6. L-threonine transport via ABC system
   ATP [cytosol] + H2O [cytosol] + L-Threonine [extracellular] -> ADP [cytosol] + H+ [cytosol] + Phosphate [cytosol] + L-Threonine [cytosol]
   Genes: braC and braD and braE and braF and braG